One subsystem of 1358410.3 (emmamglass/PATHGENN), a genome-scale metabolic model of Campylobacter coli 15-537360: 63 reactions and 54 genes.
The model file names no subsystems; reactions are grouped by the subsystem or pathway that their identifiers have in BiGG, VMH, KEGG or MetaCyc, so a group may be only a fragment of its pathway.
Identifiers like ccc:G157_01960 are KEGG genes, often of other species, which seem to stand in for this genome's matching genes.

1. XTP pyrophosphohydrolase, EC 3.6.1.-, 3.6.1.19, 3.6.1.66
   XTP + H2O → XMP + PPi + 2 H+  (cytosol)
   Genes: ccc:G157_01960

2. Xanthosine 5'-Phosphate Phosphohydrolase, EC 3.1.3.5
   H2O + XMP → Xanthosine + Phosphate  (cytosol)
   Genes: ccq:N149_0289

3. IMP dehydrogenase, EC 1.1.1.205
   H2O + NAD + IMP ⇌ NADH + H+ + XMP  (cytosol)
   Genes: ccq:N149_0996 or net:Neut_2250

4. Gmp Synthetase, EC 6.3.4.1, 6.3.5.2
   ATP + NH3 + XMP → PPi + AMP + 3 H+ + GMP  (cytosol)
   Genes: ccq:N149_1200

5. 5'-AMP nucleotidase, EC 3.1.3.5
   H2O + GMP ⇌ Guanosine + Phosphate  (cytosol)
   Genes: ccq:N149_0289

6. Guanylate Kinase, EC 2.7.4.8
   ATP + H+ + GMP ⇌ ADP + GDP  (cytosol)
   Genes: ccc:G157_03045

7. GMP synthase, EC 6.3.5.2
   H2O + ATP + L-Glutamine + XMP → PPi + AMP + L-Glutamate + 3 H+ + GMP  (cytosol)
   Genes: ccq:N149_1200

8. GTP diphosphohydrolase (diphosphate-forming), EC 3.6.1.19, 3.6.1.8
   H2O + GTP → GMP + PPi + 2 H+  (cytosol)
   Genes: ccc:G157_01960

9. 3.6.4.9-RXN, EC 3.6.1.15, 3.6.1.3, 3.6.1.5
   H2O + ATP → ADP + Phosphate + H+  (cytosol)
   Genes: ccq:N149_1103 or ccq:N149_1100

10. Phosphoribosylaminoimidazole-Succinocarboxamide Synthetase, EC 6.3.2.6
   5'-Phosphoribosyl-4-carboxy-5-aminoimidazole + ATP + L-Aspartate → SAICAR + ADP + Phosphate + 2 H+  (cytosol)
   Genes: ccc:G157_06090

11. 6-N-(1,2-Dicarboxyethyl)Amp Amp-Lyase, EC 4.3.2.2
   SAICAR ⇌ Fumarate + AICAR  (cytosol)
   Genes: cje:Cj1394 or ccc:G157_00110

12. 6-N-(1,2-dicarboxyethyl)AMP AMP-lyase, EC 4.3.2.2
   Adenylosuccinate ⇌ AMP + Fumarate  (cytosol)
   Genes: cje:Cj1394 or ccc:G157_00110

13. 10-Formyltetrahydrofolate:5'-phosphoribosyl-5-amino-4-, EC 2.1.2.3
   10-Formyltetrahydrofolate + AICAR ⇌ Tetrahydrofolate + FAICAR  (cytosol)
   Genes: ccq:N149_0816

14. Phosphoribosylglycinamide Formyltransferase, EC 2.1.2.2
   10-Formyltetrahydrofolate + GAR ⇌ H+ + Tetrahydrofolate + N-Formyl-GAR  (cytosol)
   Genes: ccq:N149_1520

15. Phosphoribosylformylglycinamidine Synthase, EC 6.3.5.3
   N-Formyl-GAR + H2O + ATP + L-Glutamine → 5'-Phosphoribosylformylglycinamidine + ADP + Phosphate + L-Glutamate + H+  (cytosol)
   Genes: phar:NCTC13077_01589 or taci:TDSAC_1210

16. Phosphoribosylformylglycinamidine Cyclo-Ligase, EC 6.3.3.1
   ATP + 5'-Phosphoribosylformylglycinamidine ⇌ AIR + ADP + Phosphate + H+  (cytosol)
   Genes: ccq:N149_1472

17. IMP 1,2-hydrolase (decyclizing), EC 2.1.2.3, 3.5.4.10
   FAICAR → H2O + IMP  (cytosol)
   Genes: ccq:N149_0816

18. 5'-AMP nucleotidase, EC 3.1.3.5, 3.1.3.99
   H2O + IMP ⇌ Inosine + Phosphate  (cytosol)
   Genes: ccq:N149_0289

19. ADENYLOSUCCINATE-SYNTHASE-RXN, EC 6.3.4.4
   GTP + L-Aspartate + IMP → GDP + Adenylosuccinate + Phosphate + 2 H+  (cytosol)
   Genes: ccq:N149_1447

20. APS:ATP adenylyltransferase, EC 2.7.7.53
   APS + ATP → AppppA + Sulfate + H+  (cytosol)
   Genes: ccc:G157_06155 or marm:YQ22_15820

21. Bis(5'-Nucleosyl)-Tetraphosphatase (Symmetrical), EC 3.6.1.41
   H2O + AppppA ⇌ 2 ADP  (cytosol)
   Genes: agu:AS4_07790

22. ADP:ATP adenylyltransferase, EC 2.7.7.53
   ATP + ADP → Phosphate + H+ + AppppA  (cytosol)
   Genes: ccc:G157_06155 or marm:YQ22_15820

23. Adenylate Cyclase, Nucleus, EC 4.6.1.1
   ATP → cAMP + PPi + H+  (cytosol)
   Genes: dto:TOL2_C40630 or rga:RGR602_CH00817 or sulr:B649_05835 or oac:Oscil6304_5106 or len:LEP3755_10520 or ter:Tery_3412

24. Adenosine 3',5'-Phosphate 5'-Nucleotidohydrolase, Nucleus, EC 3.1.4.17, 3.1.4.53
   H2O + cAMP → AMP + H+  (cytosol)
   Genes: nbv:T478_0418

25. Guanylate Cyclase, Nucleus, EC 4.6.1.1, 4.6.1.2
   GTP → cGMP + PPi + H+  (cytosol)
   Genes: dto:TOL2_C40630 or rga:RGR602_CH00817 or sulr:B649_05835 or oac:Oscil6304_5106 or len:LEP3755_10520 or ter:Tery_3412

26. 5'-Nucleotidase, EC 3.1.3.5
   H2O + AMP → Adenosine + Phosphate  (cytosol)
   Genes: ccq:N149_0289

27. Adenylokinase, EC 2.7.4.3
   ATP + AMP + H+ ⇌ 2 ADP  (cytosol)
   Genes: ccc:G157_05565

28. Allantoinase, EC 3.5.2.5
   (S)-(+)-allantoin + H2O → Allantoate + H+  (cytosol)
   Genes: elq:Ga0102493_11601

29. Sulfate Adenylyltransferase, EC 2.7.7.4
   PPi + APS → ATP + Sulfate  (cytosol)
   Genes: taz:TREAZ_1731 or ccoi:YSU_00810 or ahu:A6A40_03165 or ccq:N149_0151 or pmob:HG718_01310 or lri:NCTC12151_01224 or cad:Curi_c25190 or bju:BJ6T_83700

30. Adenylylsulfate Kinase, EC 2.7.1.25
   ATP + APS ⇌ 3-phosphoadenylylsulfate + ADP + H+  (cytosol)
   Genes: taz:TREAZ_1731 or ahu:A6A40_03165 or pmob:HG718_01310 or cad:Curi_c25190 or bju:BJ6T_83700

31. Glutamine Ribosylpyrophosphate 5-Phosphate Amidotransferase, EC 2.4.2.14
   H2O + L-Glutamine + PRPP → PPi + L-Glutamate + H+ + 5-Phosphoribosylamine  (cytosol)
   Genes: ccq:N149_0208

32. Phosphoribosylglycinamide Synthetase, EC 6.3.4.13
   5-Phosphoribosylamine + ATP + Glycine → GAR + ADP + Phosphate + H+  (cytosol)
   Genes: ccq:N149_1204

33. Adp-Ribose Pyrophosphatase, EC 3.6.1.-, 3.6.1.13, 3.6.1.21
   ADPribose + H2O → AMP + 2 H+ + ribose-5-phosphate  (cytosol)
   Genes: noj:EJ995_08015

34. Amp Phosphoribohydrolase, EC 3.2.2.4
   H2O + AMP ⇌ alpha-D-Ribose 5-phosphate + Adenine  (cytosol)
   Genes: cola:DBO93_11300

35. ADENPRIBOSYLTRAN-RXN, EC 2.4.2.7, 2.4.2.8
   PRPP + Adenine → PPi + AMP + H+  (cytosol)
   Genes: ccq:N149_0900

36. ATP:IDP phosphotransferase, EC 2.7.4.6
   IDP + ATP ⇌ ADP + ITP  (cytosol)
   Genes: ccc:G157_06975

37. Inosine 5'-triphosphate pyrophosphohydrolase, EC 3.6.1.-, 3.6.1.19, 3.6.1.8
   ITP + H2O → IMP + PPi + 2 H+  (cytosol)
   Genes: ccc:G157_01960

38. ATP:ADP phosphatransferase
   →
   Genes: ccc:G157_06975 Closed in the default model.

39. Gdp Phosphotransferase, EC 2.7.4.6
   ATP + GDP ⇌ ADP + GTP  (cytosol)
   Genes: ccc:G157_06975

40. Atp:Didp Phosphotransferase, EC 2.7.4.6
   dIDP + ATP ⇌ dITP + ADP  (cytosol)
   Genes: ccc:G157_06975

41. 2'-Deoxyinosine-5'-triphosphate pyrophosphohydrolase, EC 3.6.1.-, 3.6.1.19
   dITP + H2O → dIMP + PPi + 2 H+  (cytosol)
   Genes: ccc:G157_01960

42. 2'-Deoxyguanosine 5'-diphosphate:oxidized-thioredoxin, EC 1.17.4.1
   GDP + trdrd ⇌ H2O + dGDP + trdox  (cytosol)
   Genes: ccc:G157_07550 or ccc:G157_00115

43. Dgdp Phosphotransferase, EC 2.7.4.6
   dGDP + ATP ⇌ ADP + dGTP  (cytosol)
   Genes: ccc:G157_06975

44. 2'-Deoxyguanosine 5'-triphosphate diphosphohydrolase, EC 3.6.1.-, 3.6.1.19
   dGTP + H2O → dGMP + PPi + 2 H+  (cytosol)
   Genes: ccc:G157_01960

45. 2'-Deoxyguanosine 5'-monophosphate phosphohydrolase, EC 3.1.3.5
   H2O + dGMP → Deoxyguanosine + Phosphate  (cytosol)
   Genes: ccq:N149_0289 or fsa:C5Q98_00870

46. Dgmp Phosphotransferase, EC 2.7.4.12, 2.7.4.8
   ATP + H+ + dGMP ⇌ ADP + dGDP  (cytosol)
   Genes: ccc:G157_03045

47. dATP:pyruvate O2-phosphotransferase, EC 2.7.1.40
   Phosphoenolpyruvate + H+ + dGDP ⇌ Pyruvate + dGTP  (cytosol)
   Genes: ccq:N149_0389

48. GTP:pyruvate 2-O-phosphotransferase, EC 2.7.1.40
   GDP + Phosphoenolpyruvate + H+ ⇌ Pyruvate + GTP  (cytosol)
   Genes: ccq:N149_0389

49. dATP:pyruvate 2-O-phosphotransferase, EC 2.7.1.40
   Phosphoenolpyruvate + H+ + dADP ⇌ Pyruvate + dATP  (cytosol)
   Genes: ccq:N149_0389

50. Dadp Phosphotransferase, EC 2.7.4.6
   ATP + dADP ⇌ dATP + ADP  (cytosol)
   Genes: ccc:G157_06975

51. 2'-Deoxyadenosine 5'-diphosphate:oxidized-thioredoxin, EC 1.17.4.1
   ADP + trdrd ⇌ H2O + dADP + trdox  (cytosol)
   Genes: ccc:G157_07550 or ccc:G157_00115

52. Atp:Damp Phosphotransferase, EC 2.7.4.11, 2.7.4.3
   ATP + H+ + dAMP ⇌ dADP + ADP  (cytosol)
   Genes: ccc:G157_05565

53. 5-carboxyamino-1-(5-phospho-D-ribosyl)imidazole carboxymutase, EC 5.4.99.18
   5'-Phosphoribosyl-4-carboxy-5-aminoimidazole → 5-phosphoribosyl-5-carboxyaminoimidazole + H+  (cytosol)
   Genes: ccq:N149_0656

54. Gtp Diphosphokinase, EC 2.7.6.5
   ATP + GTP ⇌ AMP + 2 H+ + Guanosine 5'-triphosphate,3'-diphosphate  (cytosol)
   Genes: ccq:N149_0560

55. Guanosine-5'-Triphosphate,3'-Diphosphate Pyrophosphatase, EC 3.6.1.11, 3.6.1.40
   Guanosine 5'-triphosphate,3'-diphosphate + H2O → Guanosine 3',5'-bis(diphosphate) + Phosphate + H+  (cytosol)
   Genes: ccc:G157_06870 or ccq:N149_1190

56. Guanosine-3',5'-bis(diphosphate) 3'-pyrophosphohydrolase, EC 3.1.7.2
   H2O + Guanosine 3',5'-bis(diphosphate) → PPi + GDP  (cytosol)
   Genes: ccq:N149_0560

57. Hydroxyisourate Hydrolase, EC 3.5.2.17
   5-Hydroxyisourate + H2O ⇌ 5-Hydroxy-2-oxo-4-ureido-2,5-dihydro-1H-imidazole-5-carboxylate + H+  (cytosol)
   Genes: ccq:N149_0669

58. Xmp:Pyrophosphate Phosphoribosyltransferase, EC 2.4.2.22, 2.4.2.8
   XAN + PRPP → PPi + H+ + XMP  (cytosol)
   Genes: ccq:N149_1334

59. Diphosphate 5-Phospho-Alpha-D-Ribosyltransferase, EC 2.4.2.22, 2.4.2.7, 2.4.2.8
   PRPP + Guanine → PPi + H+ + GMP  (cytosol)
   Genes: ccq:N149_1334 or ccq:N149_0900

60. 1-(5'-Phosphoribosyl)-5-Amino-4-Imidazolecarboxamide:Pyrophosphate Phosphoribosyltransferase, EC 2.4.2.7
   5-Amino-4-imidazolecarboxyamide + PRPP → AICAR + PPi + H+  (cytosol)
   Genes: ccq:N149_0900

61. Bis(5'-Adenosyl)-Triphosphatase, EC 3.6.1.29
   ApppA + H2O → ADP + AMP + H+  (cytosol)
   Genes: kba:A0U89_01885

62. 2'-Deoxyadenosine 5'-monophosphate phosphohydrolase, EC 3.1.3.5
   dAMP + H2O → Deoxyadenosine + Phosphate  (cytosol)
   Genes: ccq:N149_0289 or fsa:C5Q98_00870

63. ATP:deoxyadenosine 5'-phosphotransferase, EC 2.7.1.76
   ATP + Deoxyadenosine ⇌ ADP + H+ + dAMP  (cytosol)

Subsystem: Purine metabolism